Cardiolipin Biosynthesis CL(15:0/i-15:0/16:0/i-18:0) (SMP0300891, PW306534)

Organism: Mus musculus
Category: Metabolite Pathway / Metabolic
Propagated by homology from PW224563

Description:
Cardiolipin (CL) is an important component of the inner mitochondrial membrane where it constitutes about 20% of the total lipid composition. It is essential for the optimal function of numerous enzymes that are involved in mitochondrial energy metabolism (Wikipedia). Cardiolipin biosynthesis occurs mainly in the mitochondria, but there also exists an alternative synthesis route for CDP-diacylglycerol that takes place in the endoplasmic reticulum. This second route may supplement this pathway. All membrane-localized enzymes are coloured dark green in the image. First, dihydroxyacetone phosphate (or glycerone phosphate) from glycolysis is used by the cytosolic enzyme glycerol-3-phosphate dehydrogenase [NAD(+)] to synthesize sn-glycerol 3-phosphate. Second, the mitochondrial outer membrane enzyme glycerol-3-phosphate acyltransferase esterifies an acyl-group to the sn-1 position of sn-glycerol 3-phosphate to form 1-acyl-sn-glycerol 3-phosphate (lysophosphatidic acid or LPA). Third, the enzyme 1-acyl-sn-glycerol-3-phosphate acyltransferase converts LPA into phosphatidic acid (PA or 1,2-diacyl-sn-glycerol 3-phosphate) by esterifying an acyl-group to the sn-2 position of the glycerol backbone. PA is then transferred to the inner mitochondrial membrane to continue cardiolipin synthesis. Fourth, magnesium-dependent phosphatidate cytidylyltransferase catalyzes the conversion of PA into CDP-diacylglycerol. Fifth, CDP-diacylglycerol--glycerol-3-phosphate 3-phosphatidyltransferase synthesizes phosphatidylglycerophosphate (PGP). Sixth, phosphatidylglycerophosphatase and protein-tyrosine phosphatase dephosphorylates PGP to form phosphatidylglycerol (PG). Last, cardiolipin synthase catalyzes the synthesis of cardiolipin by transferring a phosphatidyl group from a second CDP-diacylglycerol to PG. It requires a divalent metal cation cofactor.

Reactions among these elements:
1. Dihydroxyacetone phosphate + NADH => Glycerol 3-phosphate + NAD; catalyst: Glycerol-3-phosphate dehydrogenase [NAD(+)], cytoplasmic (Gpd1)
2. CDP-DG(15:0/15:0) + Glycerol 3-phosphate => PGP(15:0/15:0) + Cytidine monophosphate; catalyst: CDP-diacylglycerol--glycerol-3-phosphate 3-phosphatidyltransferase, mitochondrial

Proteins:
Glycerol-3-phosphate dehydrogenase [NAD(+)], cytoplasmic (Gpd1, P13707); Glycerol-3-phosphate dehydrogenase [NAD(+)], cytoplasmic (Gpd1, Q5DTS5); 1-Acyl-sn-glycerol-3-phosphate acyltransferase epsilon (Agpat5, Q9D1E8); 1-acyl-sn-glycerol-3-phosphate acyltransferase epsilon (Agpat5, Q8CGN6); Phosphatidate cytidylyltransferase 2 (Cds2, Q99L43); Phosphatidate cytidylyltransferase 2 (Cds2, Q6NSU1); CDP-diacylglycerol--glycerol-3-phosphate 3-phosphatidyltransferase, mitochondrial (Pgs1, Q8BHF7); CDP-diacylglycerol--glycerol-3-phosphate 3-phosphatidyltransferase, mitochondrial (Pgs1, Q8R4R7); Phosphatidylglycerophosphatase and protein-tyrosine phosphatase 1 (Ptpmt1, Q66GT5); Phosphatidylglycerophosphatase and protein-tyrosine phosphatase 1 (Ptpmt1, Q9D622); Glycerol-3-phosphate acyltransferase; Cardiolipin synthase

Genes in the diagram:
Gpam, Crls1

Metabolites:
CDP-DG(15:0/15:0); Coenzyme A; Cytidine monophosphate; Cytidine triphosphate; Dihydroxyacetone phosphate; Glycerol 3-phosphate; Hydrogen Ion; LysoPA(15:0/0:0); NAD; NADH; Oleoyl-CoA; PA(15:0/15:0); PG(16:0/16:0); PGP(15:0/15:0); Phosphate; Pyrophosphate; Tetradecanoyl-CoA ; Water

References:
PMID 3027100, PMID 3755721, PMID 3015943, PMID 1721057, PMID 16682971, PMID 16141072